A KEGG organism pathway
Organism: Aurantiacibacter atlanticus (Prokaryotes > Bacteria > Alphaproteobacteria > Aurantiacibacter) (part 1 of 2)
The steps and any description are KEGG's general ones. This genome's genes are matched to them by orthology.

Reaction sequence 1
(1) Pyruvate <=> (S)-2-Acetolactate. (S)-2-Acetolactate + CO2 <=> 2 Pyruvate (R00226, EC 2.2.1.6). Catalysed by acetolactate synthase I/II/III large subunit: CP97_08760, CP97_10535, CP97_15051; acetolactate synthase I/III small subunit: CP97_10540.
(2) (S)-2-Acetolactate <=> 3-Hydroxy-3-methyl-2-oxobutanoic acid (R05071, EC 1.1.1.86). Catalysed by ketol-acid reductoisomerase: CP97_10550.
(3) 3-Hydroxy-3-methyl-2-oxobutanoic acid <=> (R)-2,3-Dihydroxy-3-methylbutanoate. (R)-2,3-Dihydroxy-3-methylbutanoate + NADP+ <=> 3-Hydroxy-3-methyl-2-oxobutanoic acid + NADPH + H+ (R04440, EC 1.1.1.86). Catalysed by ketol-acid reductoisomerase: CP97_10550.
* Alternative to steps 2-3: (S)-2-Acetolactate => (R)-2,3-Dihydroxy-3-methylbutanoate. (R)-2,3-Dihydroxy-3-methylbutanoate + NADP+ <=> (S)-2-Acetolactate + NADPH + H+ (R04439, EC 1.1.1.86). Catalysed by ketol-acid reductoisomerase: CP97_10550.
(4) (R)-2,3-Dihydroxy-3-methylbutanoate <=> 3-Methyl-2-oxobutanoic acid. (R)-2,3-Dihydroxy-3-methylbutanoate <=> 3-Methyl-2-oxobutanoic acid + H2O (R04441, EC 4.2.1.9). Catalysed by dihydroxy-acid dehydratase: CP97_09305.
(5) 3-Methyl-2-oxobutanoic acid <=> L-Valine. L-Valine + 2-Oxoglutarate <=> 3-Methyl-2-oxobutanoic acid + L-Glutamate (R01214, EC 2.6.1.42). Catalysed by branched-chain amino acid aminotransferase: CP97_06945.
(6) New starting compound: 2-Oxobutanoate <=> (S)-2-Aceto-2-hydroxybutanoate. Pyruvate + 2-Oxobutanoate <=> (S)-2-Aceto-2-hydroxybutanoate + CO2 (R08648, EC 2.2.1.6). Catalysed by acetolactate synthase I/II/III large subunit: CP97_08760, CP97_10535, CP97_15051; acetolactate synthase I/III small subunit: CP97_10540.
(7) (S)-2-Aceto-2-hydroxybutanoate <=> (R)-3-Hydroxy-3-methyl-2-oxopentanoate (R05069, EC 1.1.1.86). Catalysed by ketol-acid reductoisomerase: CP97_10550.
(8) (R)-3-Hydroxy-3-methyl-2-oxopentanoate <=> (R)-2,3-Dihydroxy-3-methylpentanoate. (R)-2,3-Dihydroxy-3-methylpentanoate + NADP+ <=> (R)-3-Hydroxy-3-methyl-2-oxopentanoate + NADPH + H+ (R05068, EC 1.1.1.86). Catalysed by ketol-acid reductoisomerase: CP97_10550.
(9) (R)-2,3-Dihydroxy-3-methylpentanoate <=> (S)-3-Methyl-2-oxopentanoic acid. (R)-2,3-Dihydroxy-3-methylpentanoate <=> (S)-3-Methyl-2-oxopentanoic acid + H2O (R05070, EC 4.2.1.9). Catalysed by dihydroxy-acid dehydratase: CP97_09305.
(10) (S)-3-Methyl-2-oxopentanoic acid <=> L-Isoleucine. L-Isoleucine + 2-Oxoglutarate <=> (S)-3-Methyl-2-oxopentanoic acid + L-Glutamate (R02199, EC 2.6.1.42). Catalysed by branched-chain amino acid aminotransferase: CP97_06945.

Reaction sequence 2
(1) 5-Phospho-alpha-D-ribose 1-diphosphate <=> 1-(5-Phospho-D-ribosyl)-ATP. 1-(5-Phospho-D-ribosyl)-ATP + Diphosphate <=> ATP + 5-Phospho-alpha-D-ribose 1-diphosphate (R01071, EC 2.4.2.17). Catalysed by ATP phosphoribosyltransferase: CP97_11235; ATP phosphoribosyltransferase regulatory subunit: CP97_06485.
(2) 1-(5-Phospho-D-ribosyl)-ATP <=> Phosphoribosyl-AMP. 1-(5-Phospho-D-ribosyl)-ATP + H2O <=> Phosphoribosyl-AMP + Diphosphate (R04035, EC 3.6.1.31). Catalysed by phosphoribosyl-ATP pyrophosphohydrolase: CP97_12830.
(3) Phosphoribosyl-AMP <=> 5-(5-Phospho-D-ribosylaminoformimino)-1-(5-phosphoribosyl)-imidazole-4-carboxamide. Phosphoribosyl-AMP + H2O <=> 5-(5-Phospho-D-ribosylaminoformimino)-1-(5-phosphoribosyl)-imidazole-4-carboxamide (R04037, EC 3.5.4.19). Catalysed by phosphoribosyl-AMP cyclohydrolase: CP97_09860.
(4) 5-(5-Phospho-D-ribosylaminoformimino)-1-(5-phosphoribosyl)-imidazole-4-carboxamide <=> N-(5'-Phospho-D-1'-ribulosylformimino)-5-amino-1-(5''-phospho-D-ribosyl)-4-imidazolecarboxamide (R04640, EC 5.3.1.16). Catalysed by phosphoribosylformimino-5-aminoimidazole carboxamide ribotide isomerase: CP97_12845.
(5) N-(5'-Phospho-D-1'-ribulosylformimino)-5-amino-1-(5''-phospho-D-ribosyl)-4-imidazolecarboxamide <=> D-erythro-1-(Imidazol-4-yl)glycerol 3-phosphate. N-(5'-Phospho-D-1'-ribulosylformimino)-5-amino-1-(5''-phospho-D-ribosyl)-4-imidazolecarboxamide + L-Glutamine <=> D-erythro-1-(Imidazol-4-yl)glycerol 3-phosphate + 1-(5'-Phosphoribosyl)-5-amino-4-imidazolecarboxamide + L-Glutamate (R04558, EC 4.3.2.10). Catalysed by imidazole glycerol-phosphate synthase subunit HisF: CP97_12840; imidazole glycerol-phosphate synthase subunit HisH: CP97_12850.
(6) D-erythro-1-(Imidazol-4-yl)glycerol 3-phosphate <=> 3-(Imidazol-4-yl)-2-oxopropyl phosphate. D-erythro-1-(Imidazol-4-yl)glycerol 3-phosphate <=> 3-(Imidazol-4-yl)-2-oxopropyl phosphate + H2O (R03457, EC 4.2.1.19). Catalysed by imidazoleglycerol-phosphate dehydratase: CP97_12855.
(7) 3-(Imidazol-4-yl)-2-oxopropyl phosphate <=> L-Histidinol phosphate. L-Histidinol phosphate + 2-Oxoglutarate <=> 3-(Imidazol-4-yl)-2-oxopropyl phosphate + L-Glutamate (R03243, EC 2.6.1.9). Catalysed by histidinol-phosphate aminotransferase: CP97_03585, CP97_14330.
(8) L-Histidinol phosphate <=> L-Histidinol. L-Histidinol phosphate + H2O <=> L-Histidinol + Orthophosphate (R03013, EC 3.1.3.15). Catalysed by histidinol-phosphatase: CP97_02750.
(9) L-Histidinol <=> L-Histidinal. L-Histidinol + NAD+ <=> L-Histidinal + NADH + H+ (R03012, EC 1.1.1.23). Catalysed by histidinol dehydrogenase: CP97_11240.
(10) L-Histidinal <=> L-Histidine. L-Histidinal + H2O + NAD+ <=> L-Histidine + NADH + H+ (R01163, EC 1.1.1.23). Catalysed by histidinol dehydrogenase: CP97_11240.

Reaction sequence 3
(1) Phosphoenolpyruvate + D-Erythrose 4-phosphate <=> 2-Dehydro-3-deoxy-D-arabino-heptonate 7-phosphate. Phosphoenolpyruvate + D-Erythrose 4-phosphate + H2O <=> 2-Dehydro-3-deoxy-D-arabino-heptonate 7-phosphate + Orthophosphate (R01826, EC 2.5.1.54). Catalysed by 3-deoxy-7-phosphoheptulonate synthase: CP97_06890.
(2) 2-Dehydro-3-deoxy-D-arabino-heptonate 7-phosphate <=> 3-Dehydroquinate. 2-Dehydro-3-deoxy-D-arabino-heptonate 7-phosphate <=> 3-Dehydroquinate + Orthophosphate (R03083, EC 4.2.3.4). Catalysed by 3-dehydroquinate synthase: CP97_09035.
(3) 3-Dehydroquinate <=> 3-Dehydroshikimate. 3-Dehydroquinate <=> 3-Dehydroshikimate + H2O (R03084, EC 4.2.1.10). Catalysed by 3-dehydroquinate dehydratase II: CP97_08405.
(4) 3-Dehydroshikimate <=> Shikimate. Shikimate + NADP+ <=> 3-Dehydroshikimate + NADPH + H+ (R02413, EC 1.1.1.25). Catalysed by shikimate dehydrogenase: CP97_02100.
(5) Shikimate <=> Shikimate 3-phosphate. ATP + Shikimate <=> ADP + Shikimate 3-phosphate (R02412, EC 2.7.1.71). Catalysed by shikimate kinase: CP97_09040.
(6) Shikimate 3-phosphate <=> 5-O-(1-Carboxyvinyl)-3-phosphoshikimate. Phosphoenolpyruvate + Shikimate 3-phosphate <=> Orthophosphate + 5-O-(1-Carboxyvinyl)-3-phosphoshikimate (R03460, EC 2.5.1.19). Catalysed by 3-phosphoshikimate 1-carboxyvinyltransferase: CP97_07795.
(7) 5-O-(1-Carboxyvinyl)-3-phosphoshikimate <=> Chorismate. 5-O-(1-Carboxyvinyl)-3-phosphoshikimate <=> Chorismate + Orthophosphate (R01714, EC 4.2.3.5). Catalysed by chorismate synthase: CP97_04245.

Reaction sequence 4
(1) Chorismate <=> Anthranilate. Chorismate + Ammonia <=> Anthranilate + Pyruvate + H2O (R00985, EC 4.1.3.27). Catalysed by anthranilate synthase component I: CP97_09660; anthranilate synthase component II: CP97_09650. Alternatively: Chorismate + L-Glutamine <=> Anthranilate + Pyruvate + L-Glutamate (R00986, EC 4.1.3.27). Catalysed by anthranilate synthase component I: CP97_09660; anthranilate synthase component II: CP97_09650.
(2) Anthranilate <=> N-(5-Phospho-D-ribosyl)anthranilate. N-(5-Phospho-D-ribosyl)anthranilate + Diphosphate <=> Anthranilate + 5-Phospho-alpha-D-ribose 1-diphosphate (R01073, EC 2.4.2.18). Catalysed by anthranilate phosphoribosyltransferase: CP97_09645.
(3) N-(5-Phospho-D-ribosyl)anthranilate <=> 1-(2-Carboxyphenylamino)-1-deoxy-D-ribulose 5-phosphate (R03509, EC 5.3.1.24). Catalysed by phosphoribosylanthranilate isomerase: CP97_07705.
(4) 1-(2-Carboxyphenylamino)-1-deoxy-D-ribulose 5-phosphate <=> Indoleglycerol phosphate. 1-(2-Carboxyphenylamino)-1-deoxy-D-ribulose 5-phosphate <=> Indoleglycerol phosphate + CO2 + H2O (R03508, EC 4.1.1.48). Catalysed by indole-3-glycerol phosphate synthase: CP97_09640.
(5) Indoleglycerol phosphate <=> L-Tryptophan. L-Serine + Indoleglycerol phosphate <=> L-Tryptophan + D-Glyceraldehyde 3-phosphate + H2O (R02722, EC 4.2.1.20). Catalysed by tryptophan synthase alpha chain: CP97_07695; tryptophan synthase beta chain: CP97_07700.

Reaction sequence 5
(1) Acetyl-CoA + Oxaloacetate <=> Citrate. Citrate + CoA <=> Acetyl-CoA + H2O + Oxaloacetate (R00351, EC 2.3.3.1). Catalysed by citrate synthase: CP97_09605.
(2) Citrate <=> cis-Aconitate. Citrate <=> cis-Aconitate + H2O (R01325, EC 4.2.1.3). Catalysed by aconitate hydratase: CP97_04270.
(3) cis-Aconitate <=> Isocitrate. Isocitrate <=> cis-Aconitate + H2O (R01900, EC 4.2.1.3). Catalysed by aconitate hydratase: CP97_04270.
(4) Isocitrate <=> Glyoxylate. Isocitrate <=> Succinate + Glyoxylate (R00479, EC 4.1.3.1). Catalysed by isocitrate/methylisocitrate lyase: CP97_08590.
(5) Acetyl-CoA + Glyoxylate <=> (S)-Malate. (S)-Malate + CoA <=> Acetyl-CoA + H2O + Glyoxylate (R00472, EC 2.3.3.9). Catalysed by malate synthase: CP97_08585.
(6) (S)-Malate <=> Oxaloacetate. (S)-Malate + NAD+ <=> Oxaloacetate + NADH + H+ (R00342, EC 1.1.1.37). Catalysed by malate dehydrogenase: CP97_07310.

Reaction sequence 6
(1) L-Aspartate <=> 4-Phospho-L-aspartate. ATP + L-Aspartate <=> ADP + 4-Phospho-L-aspartate (R00480, EC 2.7.2.4). Catalysed by aspartate kinase: CP97_00780.
(2) 4-Phospho-L-aspartate <=> L-Aspartate 4-semialdehyde. L-Aspartate 4-semialdehyde + Orthophosphate + NADP+ <=> 4-Phospho-L-aspartate + NADPH + H+ (R02291, EC 1.2.1.11). Catalysed by aspartate-semialdehyde dehydrogenase: CP97_07840.
(3) L-Aspartate 4-semialdehyde <=> L-Homoserine. L-Homoserine + NAD+ <=> L-Aspartate 4-semialdehyde + NADH + H+ (R01773, EC 1.1.1.3). Catalysed by homoserine dehydrogenase: CP97_02720. Alternatively: L-Homoserine + NADP+ <=> L-Aspartate 4-semialdehyde + NADPH + H+ (R01775, EC 1.1.1.3). Catalysed by homoserine dehydrogenase: CP97_02720.
(4) L-Homoserine <=> O-Phospho-L-homoserine. ATP + L-Homoserine <=> ADP + O-Phospho-L-homoserine (R01771, EC 2.7.1.39). Catalysed by homoserine kinase type II: CP97_12330.
(5) O-Phospho-L-homoserine <=> L-Threonine. O-Phospho-L-homoserine + H2O <=> L-Threonine + Orthophosphate (R01466, EC 4.2.3.1). Catalysed by threonine synthase: CP97_06615.

Reaction sequence 7 (genes listed for only part of it)
(1) Geranylgeranyl diphosphate <=> Prephytoene diphosphate. 2 Geranylgeranyl diphosphate <=> Diphosphate + Prephytoene diphosphate (R02065, EC 2.5.1.32). Catalysed by 15-cis-phytoene synthase: CP97_13035.
(2) Prephytoene diphosphate <=> 15-cis-Phytoene. Prephytoene diphosphate <=> Diphosphate + 15-cis-Phytoene (R04218, EC 2.5.1.32). Catalysed by 15-cis-phytoene synthase: CP97_13035.
(3) 15-cis-Phytoene <=> 15,9'-dicis-Phytofluene. Reaction R09653. No gene is listed for this step.
(4) 15,9'-dicis-Phytofluene <=> 9,15,9'-tricis-zeta-Carotene. Reaction R09654. No gene is listed for this step.
(5) 9,15,9'-tricis-zeta-Carotene <=> 9,9'-dicis-zeta-Carotene. Reaction R09655. No gene is listed for this step.
(6) 9,9'-dicis-zeta-Carotene <=> 7,9,9'-tricis-Neurosporene. Reaction R09656. No gene is listed for this step.
(7) 7,9,9'-tricis-Neurosporene <=> 7,9,7',9'-tetracis-Lycopene. Reaction R09658. No gene is listed for this step.
(8) 7,9,7',9'-tetracis-Lycopene <=> Lycopene. Reaction R07512. No gene is listed for this step.
(9) From the product of step 2: 15-cis-Phytoene <=> all-trans-Phytofluene. 15-cis-Phytoene + Acceptor <=> all-trans-Phytofluene + Reduced acceptor (R09692, EC 1.3.99.28, 1.3.99.29, 1.3.99.31). Catalysed by phytoene desaturase: CP97_13025.
(10) all-trans-Phytofluene <=> all-trans-zeta-Carotene. all-trans-Phytofluene + Acceptor <=> all-trans-zeta-Carotene + Reduced acceptor (R04787, EC 1.3.99.28, 1.3.99.29, 1.3.99.31). Catalysed by phytoene desaturase: CP97_13025.
(11) all-trans-zeta-Carotene <=> all-trans-Neurosporene. all-trans-zeta-Carotene + Reduced acceptor + Oxygen <=> all-trans-Neurosporene + 2 H2O + Acceptor (R04798, EC 1.3.99.26, 1.3.99.28, 1.3.99.31). Catalysed by phytoene desaturase: CP97_13025.
(12) all-trans-Neurosporene <=> Lycopene. all-trans-Neurosporene + Reduced acceptor + Oxygen <=> Lycopene + Acceptor + 2 H2O (R04800, EC 1.3.99.26, 1.3.99.31). Catalysed by phytoene desaturase: CP97_13025.

Reaction sequence 8
(1) 3-Methyl-2-oxobutanoic acid + Acetyl-CoA <=> alpha-Isopropylmalate. alpha-Isopropylmalate + CoA <=> Acetyl-CoA + 3-Methyl-2-oxobutanoic acid + H2O (R01213, EC 2.3.3.13). Catalysed by 2-isopropylmalate synthase: CP97_10555.
(2) alpha-Isopropylmalate <=> (2R,3S)-3-Isopropylmalate. alpha-Isopropylmalate <=> 2-Isopropylmaleate + H2O (R03968, EC 4.2.1.33). Catalysed by 3-isopropylmalate/(R)-2-methylmalate dehydratase large subunit: CP97_11805; 3-isopropylmalate/(R)-2-methylmalate dehydratase small subunit: CP97_11820. Then: (2R,3S)-3-Isopropylmalate <=> 2-Isopropylmaleate + H2O (R04001, EC 4.2.1.33). Catalysed by 3-isopropylmalate/(R)-2-methylmalate dehydratase large subunit: CP97_11805; 3-isopropylmalate/(R)-2-methylmalate dehydratase small subunit: CP97_11820.
(3) (2R,3S)-3-Isopropylmalate => 4-Methyl-2-oxopentanoate. (2R,3S)-3-Isopropylmalate + NAD+ <=> (2S)-2-Isopropyl-3-oxosuccinate + NADH + H+ (R04426, EC 1.1.1.85). Catalysed by 3-isopropylmalate dehydrogenase: CP97_06990. Then: 4-Methyl-2-oxopentanoate + CO2 <=> (2S)-2-Isopropyl-3-oxosuccinate (R01652). Non-enzymatic.

Reaction sequence 9
(1) D-Glucose 1-phosphate <=> dTDP-glucose. dTTP + D-Glucose 1-phosphate <=> Diphosphate + dTDP-glucose (R02328, EC 2.7.7.24). Catalysed by glucose-1-phosphate thymidylyltransferase: CP97_01365.
(2) dTDP-glucose <=> dTDP-4-oxo-6-deoxy-D-glucose. dTDP-glucose <=> dTDP-4-oxo-6-deoxy-D-glucose + H2O (R06513, EC 4.2.1.46). Catalysed by dTDP-glucose 4,6-dehydratase: CP97_01380.
(3) dTDP-4-oxo-6-deoxy-D-glucose <=> dTDP-4-dehydro-beta-L-rhamnose (R06514, EC 5.1.3.13). Catalysed by dTDP-4-dehydrorhamnose 3,5-epimerase: CP97_01370.
(4) dTDP-4-dehydro-beta-L-rhamnose <=> dTDP-L-rhamnose. dTDP-L-rhamnose + NADP+ <=> dTDP-4-dehydro-beta-L-rhamnose + NADPH + H+ (R02777, EC 1.1.1.133). Catalysed by dTDP-4-dehydrorhamnose reductase: CP97_01375.

Reaction sequence 10
(1) Lycopene <=> gamma-Carotene (R05341, EC 5.5.1.19). Catalysed by lycopene beta-cyclase: CP97_13020.
(2) gamma-Carotene <=> beta-Carotene (R03824, EC 5.5.1.19). Catalysed by lycopene beta-cyclase: CP97_13020.
(3) beta-Carotene <=> beta-Cryptoxanthin. beta-Carotene + 2 Reduced ferredoxin + H+ + Oxygen <=> beta-Cryptoxanthin + 2 Oxidized ferredoxin + H2O (R07558, EC 1.14.15.24). Catalysed by beta-carotene 3-hydroxylase: CP97_11790.
(4) beta-Cryptoxanthin <=> Zeaxanthin. beta-Cryptoxanthin + 2 Reduced ferredoxin + H+ + Oxygen <=> Zeaxanthin + 2 Oxidized ferredoxin + H2O (R07559, EC 1.14.15.24). Catalysed by beta-carotene 3-hydroxylase: CP97_11790.

Reaction sequence 11
(1) Chorismate <=> Prephenate (R01715, EC 5.4.99.5). Catalysed by chorismate mutase: CP97_08485.
(2) Prephenate <=> Phenylpyruvate. Prephenate <=> Phenylpyruvate + H2O + CO2 (R01373, EC 4.2.1.51). Catalysed by prephenate dehydratase: CP97_04375.
(3) Phenylpyruvate <=> L-Phenylalanine. L-Phenylalanine + 2-Oxoglutarate <=> Phenylpyruvate + L-Glutamate (R00694, EC 2.6.1.1, 2.6.1.57, 2.6.1.9). Catalysed by aspartate aminotransferase: CP97_01165; histidinol-phosphate aminotransferase: CP97_03585, CP97_14330; aromatic-amino-acid transaminase: CP97_13445.

Reaction sequence 12
(1) Chorismate <=> Prephenate. Reaction R01715 (CP97_08485), as in step 1 of reaction sequence 11.
(2) Prephenate <=> L-Arogenate. Oxaloacetate + L-Arogenate <=> L-Aspartate + Prephenate (R01731, EC 2.6.1.57). Catalysed by aromatic-amino-acid transaminase: CP97_13445.
(3) L-Arogenate <=> L-Tyrosine. L-Arogenate + NAD+ <=> L-Tyrosine + CO2 + NADH + H+ (R00732, EC 1.3.1.43). Catalysed by cyclohexadieny/prephenate dehydrogenase: CP97_03580.

Reaction sequence 13
(1) L-Serine <=> O-Acetyl-L-serine. L-Serine + Acetyl-CoA <=> O-Acetyl-L-serine + CoA (R00586, EC 2.3.1.30). Catalysed by serine O-acetyltransferase: CP97_11390.
(2) O-Acetyl-L-serine + Hydrogen sulfide <=> L-Cysteine. O-Acetyl-L-serine + Hydrogen sulfide <=> L-Cysteine + Acetate (R00897, EC 2.5.1.47). Catalysed by cysteine synthase: CP97_09865, CP97_12160.

Reaction sequence 14 (genes listed for only part of it)
(1) GTP <=> 2,5-Diamino-6-(5-phospho-D-ribosylamino)pyrimidin-4(3H)-one. GTP + 4 H2O <=> Formate + 2,5-Diamino-6-(5-phospho-D-ribosylamino)pyrimidin-4(3H)-one + 2 Orthophosphate (R00425, EC 3.5.4.25). Catalysed by GTP cyclohydrolase II: CP97_01195; 3,4-dihydroxy 2-butanone 4-phosphate synthase / GTP cyclohydrolase II: CP97_10305.
(2) 2,5-Diamino-6-(5-phospho-D-ribosylamino)pyrimidin-4(3H)-one <=> 5-Amino-6-(5'-phosphoribosylamino)uracil. 2,5-Diamino-6-(5-phospho-D-ribosylamino)pyrimidin-4(3H)-one + H2O <=> 5-Amino-6-(5'-phosphoribosylamino)uracil + Ammonia (R03459, EC 3.5.4.26). Catalysed by diaminohydroxyphosphoribosylaminopyrimidine deaminase / 5-amino-6-(5-phosphoribosylamino)uracil reductase: CP97_13425.
(3) 5-Amino-6-(5'-phosphoribosylamino)uracil <=> 5-Amino-6-(5'-phospho-D-ribitylamino)uracil. 5-Amino-6-(5'-phospho-D-ribitylamino)uracil + NADP+ <=> 5-Amino-6-(5'-phosphoribosylamino)uracil + NADPH + H+ (R03458, EC 1.1.1.193). Catalysed by diaminohydroxyphosphoribosylaminopyrimidine deaminase / 5-amino-6-(5-phosphoribosylamino)uracil reductase: CP97_13425.
(4) 5-Amino-6-(5'-phospho-D-ribitylamino)uracil <=> 5-Amino-6-(1-D-ribitylamino)uracil. Reaction R07280. No gene is listed for this step.
(5) New starting compound: D-Ribulose 5-phosphate <=> L-3,4-Dihydroxybutan-2-one 4-phosphate. D-Ribulose 5-phosphate <=> L-3,4-Dihydroxybutan-2-one 4-phosphate + Formate (R07281, EC 4.1.99.12). Catalysed by 3,4-dihydroxy 2-butanone 4-phosphate synthase / GTP cyclohydrolase II: CP97_10305.
(6) 5-Amino-6-(1-D-ribitylamino)uracil + L-3,4-Dihydroxybutan-2-one 4-phosphate <=> 6,7-Dimethyl-8-(D-ribityl)lumazine. 5-Amino-6-(1-D-ribitylamino)uracil + L-3,4-Dihydroxybutan-2-one 4-phosphate <=> 6,7-Dimethyl-8-(D-ribityl)lumazine + 2 H2O + Orthophosphate (R04457, EC 2.5.1.78). Catalysed by 6,7-dimethyl-8-ribityllumazine synthase: CP97_10310.
(7) 6,7-Dimethyl-8-(D-ribityl)lumazine <=> Riboflavin. 2 6,7-Dimethyl-8-(D-ribityl)lumazine <=> Riboflavin + 5-Amino-6-(1-D-ribitylamino)uracil (R00066, EC 2.5.1.9). Catalysed by riboflavin synthase: CP97_13430.
(8) Riboflavin <=> FMN. ATP + Riboflavin <=> ADP + FMN (R00549, EC 2.7.1.26). Catalysed by riboflavin kinase / FMN adenylyltransferase: CP97_02490.
(9) FMN <=> FAD. ATP + FMN <=> Diphosphate + FAD (R00161, EC 2.7.7.2). Catalysed by riboflavin kinase / FMN adenylyltransferase: CP97_02490.

Reaction sequence 15 (genes listed for only part of it)
(1) L-Glutamate <=> L-Glutamyl-tRNA(Glu). tRNA(Glu) + L-Glutamate + ATP <=> L-Glutamyl-tRNA(Glu) + Diphosphate + AMP (R05578, EC 6.1.1.17). Catalysed by glutamyl-tRNA synthetase: CP97_03470, CP97_09610.
(2) L-Glutamyl-tRNA(Glu) <=> (S)-4-Amino-5-oxopentanoate. Reaction R04109. No gene is listed for this step.
(3) (S)-4-Amino-5-oxopentanoate <=> 5-Aminolevulinate. Reaction R02272. No gene is listed for this step.
(4) 5-Aminolevulinate <=> Porphobilinogen. 2 5-Aminolevulinate <=> Porphobilinogen + 2 H2O (R00036, EC 4.2.1.24). Catalysed by porphobilinogen synthase: CP97_02235.
(5) Porphobilinogen <=> Hydroxymethylbilane. 4 Porphobilinogen + H2O <=> Hydroxymethylbilane + 4 Ammonia (R00084, EC 2.5.1.61). Catalysed by hydroxymethylbilane synthase: CP97_06390.
(6) Hydroxymethylbilane <=> Uroporphyrinogen III. Hydroxymethylbilane <=> Uroporphyrinogen III + H2O (R03165, EC 4.2.1.75). Catalysed by uroporphyrinogen-III synthase: CP97_06395.
(7) Uroporphyrinogen III <=> Coproporphyrinogen III. Uroporphyrinogen III <=> Coproporphyrinogen III + 4 CO2 (R03197, EC 4.1.1.37). Catalysed by uroporphyrinogen decarboxylase: CP97_02115.
(8) Coproporphyrinogen III <=> Protoporphyrinogen IX. Coproporphyrinogen III + Oxygen <=> Protoporphyrinogen IX + 2 CO2 + 2 H2O (R03220, EC 1.3.3.3). Catalysed by coproporphyrinogen III oxidase: CP97_12745. Alternatively: Coproporphyrinogen III + 2 S-Adenosyl-L-methionine <=> Protoporphyrinogen IX + 2 CO2 + 2 L-Methionine + 2 5'-Deoxyadenosine (R06895, EC 1.3.98.3). Catalysed by oxygen-independent coproporphyrinogen III oxidase: CP97_13545.
(9) Protoporphyrinogen IX => Protoporphyrin. Protoporphyrinogen IX + 3 Acceptor <=> Protoporphyrin + 3 Reduced acceptor (R12605, EC 1.3.99.-). Catalysed by protoporphyrinogen IX oxidase: CP97_02120.
(10) Protoporphyrin <=> Heme. Protoporphyrin + Fe2+ <=> Heme + 2 H+ (R00310, EC 4.98.1.1). Catalysed by protoporphyrin/coproporphyrin ferrochelatase: CP97_03665.

Reaction sequence 16 (genes listed for only part of it)
(1) D-Glyceraldehyde 3-phosphate + Pyruvate <=> 1-Deoxy-D-xylulose 5-phosphate. Pyruvate + D-Glyceraldehyde 3-phosphate <=> 1-Deoxy-D-xylulose 5-phosphate + CO2 (R05636, EC 2.2.1.7). Catalysed by 1-deoxy-D-xylulose-5-phosphate synthase: CP97_01650.
(2) 1-Deoxy-D-xylulose 5-phosphate <=> 2-C-Methyl-D-erythritol 4-phosphate. 2-C-Methyl-D-erythritol 4-phosphate + NADP+ <=> 1-Deoxy-D-xylulose 5-phosphate + NADPH + H+ (R05688, EC 1.1.1.267). Catalysed by 1-deoxy-D-xylulose-5-phosphate reductoisomerase: CP97_08640.
(3) 2-C-Methyl-D-erythritol 4-phosphate <=> 4-(Cytidine 5'-diphospho)-2-C-methyl-D-erythritol. 2-C-Methyl-D-erythritol 4-phosphate + CTP <=> 4-(Cytidine 5'-diphospho)-2-C-methyl-D-erythritol + Diphosphate (R05633, EC 2.7.7.60). Catalysed by 2-C-methyl-D-erythritol 4-phosphate cytidylyltransferase / 2-C-methyl-D-erythritol 2,4-cyclodiphosphate synthase: CP97_10185.
(4) 4-(Cytidine 5'-diphospho)-2-C-methyl-D-erythritol <=> 2-Phospho-4-(cytidine 5'-diphospho)-2-C-methyl-D-erythritol. 4-(Cytidine 5'-diphospho)-2-C-methyl-D-erythritol + ATP <=> 2-Phospho-4-(cytidine 5'-diphospho)-2-C-methyl-D-erythritol + ADP (R05634, EC 2.7.1.148). Catalysed by 4-diphosphocytidyl-2-C-methyl-D-erythritol kinase: CP97_09295.
(5) 2-Phospho-4-(cytidine 5'-diphospho)-2-C-methyl-D-erythritol <=> 2-C-Methyl-D-erythritol 2,4-cyclodiphosphate. 2-Phospho-4-(cytidine 5'-diphospho)-2-C-methyl-D-erythritol <=> 2-C-Methyl-D-erythritol 2,4-cyclodiphosphate + CMP (R05637, EC 4.6.1.12). Catalysed by 2-C-methyl-D-erythritol 4-phosphate cytidylyltransferase / 2-C-methyl-D-erythritol 2,4-cyclodiphosphate synthase: CP97_10185.
(6) 2-C-Methyl-D-erythritol 2,4-cyclodiphosphate <=> 1-Hydroxy-2-methyl-2-butenyl 4-diphosphate. 2-C-Methyl-D-erythritol 2,4-cyclodiphosphate + 2 Reduced ferredoxin <=> 1-Hydroxy-2-methyl-2-butenyl 4-diphosphate + H2O + 2 Oxidized ferredoxin (R08689, EC 1.17.7.1). Catalysed by (E)-4-hydroxy-3-methylbut-2-enyl-diphosphate synthase: CP97_04310. Alternatively: 1-Hydroxy-2-methyl-2-butenyl 4-diphosphate + H2O + Oxidized flavodoxin <=> 2-C-Methyl-D-erythritol 2,4-cyclodiphosphate + Reduced flavodoxin (R10859, EC 1.17.7.3). Catalysed by (E)-4-hydroxy-3-methylbut-2-enyl-diphosphate synthase: CP97_04310.
(7) 1-Hydroxy-2-methyl-2-butenyl 4-diphosphate <=> Isopentenyl diphosphate. 1-Hydroxy-2-methyl-2-butenyl 4-diphosphate + 2 Reduced ferredoxin + 2 H+ <=> Isopentenyl diphosphate + 2 Oxidized ferredoxin + H2O (R05884, EC 1.17.7.4). Catalysed by 4-hydroxy-3-methylbut-2-en-1-yl diphosphate reductase: CP97_12325.
(8) Isopentenyl diphosphate <=> Dimethylallyl diphosphate. Reaction R01123. No gene is listed for this step.

Reaction sequence 17 (genes listed for only part of it)
(1) L-Aspartate <=> 4-Phospho-L-aspartate. Reaction R00480 (CP97_00780), as in step 1 of reaction sequence 6.
(2) 4-Phospho-L-aspartate <=> L-Aspartate 4-semialdehyde. Reaction R02291 (CP97_07840), as in step 2 of reaction sequence 6.
(3) L-Aspartate 4-semialdehyde <=> (2S,4S)-4-Hydroxy-2,3,4,5-tetrahydrodipicolinate. L-Aspartate 4-semialdehyde + Pyruvate <=> (2S,4S)-4-Hydroxy-2,3,4,5-tetrahydrodipicolinate + H2O (R10147, EC 4.3.3.7). Catalysed by 4-hydroxy-tetrahydrodipicolinate synthase: CP97_07505, CP97_14020.
(4) (2S,4S)-4-Hydroxy-2,3,4,5-tetrahydrodipicolinate <=> 2,3,4,5-Tetrahydrodipicolinate. 2,3,4,5-Tetrahydrodipicolinate + NAD+ + H2O <=> (2S,4S)-4-Hydroxy-2,3,4,5-tetrahydrodipicolinate + NADH + H+ (R04198, EC 1.17.1.8). Catalysed by 4-hydroxy-tetrahydrodipicolinate reductase: CP97_04125. Alternatively: 2,3,4,5-Tetrahydrodipicolinate + NADP+ + H2O <=> (2S,4S)-4-Hydroxy-2,3,4,5-tetrahydrodipicolinate + NADPH + H+ (R04199, EC 1.17.1.8). Catalysed by 4-hydroxy-tetrahydrodipicolinate reductase: CP97_04125.
(5) 2,3,4,5-Tetrahydrodipicolinate <=> LL-2,6-Diaminoheptanedioate. Reaction R07613. No gene is listed for this step.
(6) LL-2,6-Diaminoheptanedioate <=> meso-2,6-Diaminoheptanedioate (R02735, EC 5.1.1.7). Catalysed by diaminopimelate epimerase: CP97_08745.
(7) meso-2,6-Diaminoheptanedioate <=> L-Lysine. meso-2,6-Diaminoheptanedioate <=> L-Lysine + CO2 (R00451, EC 4.1.1.20). Catalysed by diaminopimelate decarboxylase: CP97_06530, CP97_09350.

Reaction sequence 18 (genes listed for only part of it)
(1) Chorismate <=> 4-Hydroxybenzoate. Reaction R01302. No gene is listed for this step.
(2) 4-Hydroxybenzoate + all-trans-Polyprenyl diphosphate <=> 4-Hydroxy-3-polyprenylbenzoate. all-trans-Polyprenyl diphosphate + 4-Hydroxybenzoate <=> 4-Hydroxy-3-polyprenylbenzoate + Diphosphate (R05000, EC 2.5.1.39). Catalysed by 4-hydroxybenzoate polyprenyltransferase: CP97_06740.
(3) 4-Hydroxy-3-polyprenylbenzoate <=> 2-Polyprenylphenol. 2-Polyprenylphenol + CO2 <=> 4-Hydroxy-3-polyprenylbenzoate (R04985, EC 4.1.1.98). Catalysed by flavin prenyltransferase: CP97_14125.
(4) 2-Polyprenylphenol <=> 2-Polyprenyl-6-hydroxyphenol. Reaction R08768. No gene is listed for this step.
(5) 2-Polyprenyl-6-hydroxyphenol <=> 2-Polyprenyl-6-methoxyphenol. 2-Polyprenyl-6-hydroxyphenol + S-Adenosyl-L-methionine <=> 2-Polyprenyl-6-methoxyphenol + S-Adenosyl-L-homocysteine (R08769, EC 2.1.1.222). Catalysed by 2-polyprenyl-6-hydroxyphenyl methylase / 3-demethylubiquinone-9 3-methyltransferase: CP97_00785.
(6) 2-Polyprenyl-6-methoxyphenol <=> 2-Methoxy-6-all-trans-polyprenyl-1,4-benzoquinol. 2-Polyprenyl-6-methoxyphenol + Oxygen <=> 2-Methoxy-6-all-trans-polyprenyl-1,4-benzoquinol + H2O (R12658, EC 1.14.13.-). Catalysed by 2-octaprenyl-6-methoxyphenol hydroxylase: CP97_06405.
(7) 2-Methoxy-6-all-trans-polyprenyl-1,4-benzoquinol <=> 5-Methoxy-2-methyl-3-(all-trans-polyprenyl)benzene-1,4-diol. S-Adenosyl-L-methionine + 2-Methoxy-6-all-trans-polyprenyl-1,4-benzoquinol <=> S-Adenosyl-L-homocysteine + 5-Methoxy-2-methyl-3-(all-trans-polyprenyl)benzene-1,4-diol (R09737, EC 2.1.1.201). Catalysed by demethylmenaquinone methyltransferase / 2-methoxy-6-polyprenyl-1,4-benzoquinol methylase: CP97_04160.
(8) 5-Methoxy-2-methyl-3-(all-trans-polyprenyl)benzene-1,4-diol <=> 3-Demethylubiquinol. 5-Methoxy-2-methyl-3-(all-trans-polyprenyl)benzene-1,4-diol + Reduced acceptor + Oxygen <=> 3-Demethylubiquinol + Acceptor + H2O (R12067, EC 1.14.99.60). Catalysed by 3-demethoxyubiquinol 3-hydroxylase: CP97_02345.
(9) 3-Demethylubiquinol <=> Ubiquinol. S-Adenosyl-L-methionine + 3-Demethylubiquinol <=> S-Adenosyl-L-homocysteine + Ubiquinol (R12657, EC 2.1.1.64). Catalysed by 2-polyprenyl-6-hydroxyphenyl methylase / 3-demethylubiquinone-9 3-methyltransferase: CP97_00785.

Reaction sequence 19 (genes listed for only part of it)
(1) L-Glutamyl-tRNA(Glu) <=> (S)-4-Amino-5-oxopentanoate. Reaction R04109. No gene is listed for this step.
(2) (S)-4-Amino-5-oxopentanoate <=> 5-Aminolevulinate. Reaction R02272. No gene is listed for this step.
(3) 5-Aminolevulinate <=> Porphobilinogen. Reaction R00036 (CP97_02235), as in step 4 of reaction sequence 15.
(4) Porphobilinogen <=> Hydroxymethylbilane. Reaction R00084 (CP97_06390), as in step 5 of reaction sequence 15.
(5) Hydroxymethylbilane <=> Uroporphyrinogen III. Reaction R03165 (CP97_06395), as in step 6 of reaction sequence 15.
(6) Uroporphyrinogen III <=> Precorrin 2. 2 S-Adenosyl-L-methionine + Uroporphyrinogen III <=> 2 S-Adenosyl-L-homocysteine + Precorrin 2 (R03194, EC 2.1.1.107). Catalysed by uroporphyrin-III C-methyltransferase / precorrin-2 dehydrogenase / sirohydrochlorin ferrochelatase: CP97_06535; uroporphyrin-III C-methyltransferase: CP97_11990, CP97_13955.
(7) Precorrin 2 <=> Sirohydrochlorin. Precorrin 2 + NAD+ <=> Sirohydrochlorin + NADH + H+ (R03947, EC 1.3.1.76). Catalysed by uroporphyrin-III C-methyltransferase / precorrin-2 dehydrogenase / sirohydrochlorin ferrochelatase: CP97_06535.
(8) Sirohydrochlorin <=> Siroheme. Siroheme + 2 H+ <=> Fe2+ + Sirohydrochlorin (R02864, EC 4.99.1.4). Catalysed by uroporphyrin-III C-methyltransferase / precorrin-2 dehydrogenase / sirohydrochlorin ferrochelatase: CP97_06535.

Reaction sequence 20 (genes listed for only part of it)
(1) Ammonia <=> L-Glutamine. ATP + L-Glutamate + Ammonia <=> ADP + Orthophosphate + L-Glutamine (R00253, EC 6.3.1.2). Catalysed by glutamine synthetase: CP97_12230.
(2) L-Glutamine <=> Carbamoyl phosphate. 2 ATP + L-Glutamine + HCO3- + H2O <=> 2 ADP + Orthophosphate + L-Glutamate + Carbamoyl phosphate (R00575, EC 6.3.5.5). Catalysed by carbamoyl-phosphate synthase large subunit: CP97_06120, CP97_10375; carbamoyl-phosphate synthase small subunit: CP97_10385.
(3) Carbamoyl phosphate <=> L-Citrulline. Carbamoyl phosphate + L-Ornithine <=> Orthophosphate + L-Citrulline (R01398, EC 2.1.3.3). Catalysed by ornithine carbamoyltransferase: CP97_02830.
(4) L-Citrulline <=> N-(L-Arginino)succinate. ATP + L-Citrulline + L-Aspartate <=> AMP + Diphosphate + N-(L-Arginino)succinate (R01954, EC 6.3.4.5). Catalysed by argininosuccinate synthase: CP97_07415.
(5) N-(L-Arginino)succinate <=> L-Arginine. N-(L-Arginino)succinate <=> Fumarate + L-Arginine (R01086, EC 4.3.2.1). Catalysed by argininosuccinate lyase: CP97_06520.
(6) L-Arginine <=> CO2 + Ammonia. Reaction R13308. No gene is listed for this step.

Reaction sequence 21 (genes listed for only part of it)
(1) L-Valine <=> 3-Methyl-2-oxobutanoic acid. Reaction R01214 (CP97_06945), as in step 5 of reaction sequence 1.
(2) 3-Methyl-2-oxobutanoic acid <=> 2-Dehydropantoate. 5,10-Methylenetetrahydrofolate + 3-Methyl-2-oxobutanoic acid + H2O <=> Tetrahydrofolate + 2-Dehydropantoate (R01226, EC 2.1.2.11). Catalysed by 3-methyl-2-oxobutanoate hydroxymethyltransferase: CP97_08335.
(3) 2-Dehydropantoate <=> (R)-Pantoate. (R)-Pantoate + NADP+ <=> 2-Dehydropantoate + NADPH + H+ (R02472, EC 1.1.1.169). Catalysed by 2-dehydropantoate 2-reductase: CP97_14025, CP97_14040.
(4) New starting compound: L-Aspartate <=> beta-Alanine. Reaction R00489. No gene is listed for this step.
(5) (R)-Pantoate + beta-Alanine <=> Pantothenate. ATP + (R)-Pantoate + beta-Alanine <=> AMP + Diphosphate + Pantothenate (R02473, EC 6.3.2.1). Catalysed by pantoate--beta-alanine ligase: CP97_02655.

Reaction sequence 22 (genes listed for only part of it)
(1) Dimethylallyl diphosphate + Isopentenyl diphosphate <=> Geranyl diphosphate. Dimethylallyl diphosphate + Isopentenyl diphosphate <=> Diphosphate + Geranyl diphosphate (R01658, EC 2.5.1.1). Catalysed by farnesyl diphosphate synthase: CP97_10495.
(2) Geranyl diphosphate + Isopentenyl diphosphate <=> trans,trans-Farnesyl diphosphate. Geranyl diphosphate + Isopentenyl diphosphate <=> Diphosphate + trans,trans-Farnesyl diphosphate (R02003, EC 2.5.1.10). Catalysed by farnesyl diphosphate synthase: CP97_10495.
(3) trans,trans-Farnesyl diphosphate + Isopentenyl diphosphate <=> Geranylgeranyl diphosphate. Reaction R02061. No gene is listed for this step.

Reaction sequence 23 (genes listed for only part of it)
(1) Lycopene <=> delta-Carotene. Reaction R06963. No gene is listed for this step.
(2) delta-Carotene <=> alpha-Carotene (R06962, EC 5.5.1.19). Catalysed by lycopene beta-cyclase: CP97_13020.
(3) alpha-Carotene <=> Zeinoxanthin. alpha-Carotene + 2 Reduced ferredoxin + H+ + Oxygen <=> Zeinoxanthin + 2 Oxidized ferredoxin + H2O (R07530, EC 1.14.15.24). Catalysed by beta-carotene 3-hydroxylase: CP97_11790.
(4) Zeinoxanthin <=> Lutein. Reaction R07531. No gene is listed for this step.

Further reactions
* Delta7-Avenasterol <=> 5-Dehydroavenasterol. Delta7-Avenasterol + 2 Ferrocytochrome b5 + Oxygen + 2 H+ <=> 5-Dehydroavenasterol + 2 Ferricytochrome b5 + 2 H2O (R07486, EC 1.14.19.20). Catalysed by Delta7-sterol 5-desaturase: CP97_01785.
* Episterol <=> 5-Dehydroepisterol. Episterol + 2 Ferrocytochrome b5 + Oxygen + 2 H+ <=> 5-Dehydroepisterol + 2 Ferricytochrome b5 + 2 H2O (R07491, EC 1.14.19.20). Catalysed by Delta7-sterol 5-desaturase: CP97_01785.
* 3-Oxo-OPC8-CoA <=> OPC6-CoA. OPC6-CoA + Acetyl-CoA <=> CoA + 3-Oxo-OPC8-CoA (R07891, EC 2.3.1.16). Catalysed by acetyl-CoA acyltransferase: CP97_07610.
* 3-Oxo-OPC6-CoA <=> OPC4-CoA. OPC4-CoA + Acetyl-CoA <=> CoA + 3-Oxo-OPC6-CoA (R07895, EC 2.3.1.16). Catalysed by acetyl-CoA acyltransferase: CP97_07610.
* 3-Oxo-OPC4-CoA <=> (+)-7-Isojasmonic acid CoA. (+)-7-Isojasmonic acid CoA + Acetyl-CoA <=> CoA + 3-Oxo-OPC4-CoA (R07899, EC 2.3.1.16). Catalysed by acetyl-CoA acyltransferase: CP97_07610.
* Acetyl-CoA <=> Acetoacetyl-CoA. 2 Acetyl-CoA <=> CoA + Acetoacetyl-CoA (R00238, EC 2.3.1.16, 2.3.1.9). Catalysed by acetyl-CoA C-acetyltransferase: CP97_09480; acetyl-CoA acyltransferase: CP97_07610.
* trans-Anhydromevalonate 5-phosphate <=> Isopentenyl phosphate. trans-Anhydromevalonate 5-phosphate <=> Isopentenyl phosphate + CO2 (R12895, EC 4.1.1.126). Catalysed by flavin prenyltransferase: CP97_14125.
* 2-Phosphoglycolate <=> Glycolate. 2-Phosphoglycolate + H2O <=> Glycolate + Orthophosphate (R01334, EC 3.1.3.18). Catalysed by phosphoglycolate phosphatase: CP97_11380, CP97_12460.
* Hydrogen peroxide <=> Oxygen. 2 Hydrogen peroxide <=> Oxygen + 2 H2O (R00009, EC 1.11.1.6). Catalysed by catalase: CP97_13090.
* Glycine <=> L-Serine. 5,10-Methylenetetrahydrofolate + Glycine + H2O <=> Tetrahydrofolate + L-Serine (R00945, EC 2.1.2.1). Catalysed by glycine hydroxymethyltransferase: CP97_10430.
* D-Glycerate <=> 3-Phospho-D-glycerate. ATP + D-Glycerate <=> ADP + 3-Phospho-D-glycerate (R01514, EC 2.7.1.31). Catalysed by D-glycerate 3-kinase: CP97_11510.
* Glycine <=> Ammonia. Glycine + Tetrahydrofolate + NAD+ <=> 5,10-Methylenetetrahydrofolate + Ammonia + CO2 + NADH + H+ (R01221, EC 1.4.1.27). Catalysed by glycine cleavage system P protein (glycine dehydrogenase) subunit 1: CP97_13620; glycine cleavage system P protein (glycine dehydrogenase) subunit 2: CP97_13625; dihydrolipoyl dehydrogenase: CP97_07285, CP97_10080; glycine cleavage system T protein (aminomethyltransferase): CP97_13610; glycine cleavage system H protein: CP97_13615.
* Demethylmenaquinol <=> Menaquinol. Demethylmenaquinol + S-Adenosyl-L-methionine <=> Menaquinol + S-Adenosyl-L-homocysteine (R09736, EC 2.1.1.163). Catalysed by demethylmenaquinone methyltransferase / 2-methoxy-6-polyprenyl-1,4-benzoquinol methylase: CP97_04160.
* D-Fructose 6-phosphate <=> D-Mannose 6-phosphate. D-Mannose 6-phosphate <=> D-Fructose 6-phosphate (R00772, EC 5.3.1.8). Catalysed by mannose-6-phosphate isomerase: CP97_03955.
* D-Mannose 6-phosphate <=> D-Mannose 1-phosphate (R01818, EC 5.4.2.8). Catalysed by phosphomannomutase: CP97_02670.
* D-Mannose 1-phosphate <=> GDP-mannose. GTP + D-Mannose 1-phosphate <=> Diphosphate + GDP-mannose (R00885, EC 2.7.7.13). Catalysed by mannose-1-phosphate guanylyltransferase: CP97_13835.
* Glycine <=> 5-Aminolevulinate. Succinyl-CoA + Glycine <=> 5-Aminolevulinate + CoA + CO2 (R00830, EC 2.3.1.37). Catalysed by 5-aminolevulinate synthase: CP97_08950.
* Anthraniloyl-CoA <=> 2-Methylquinolin-4-ol. Anthraniloyl-CoA + 2 Malonyl-CoA <=> 2-Methylquinolin-4-ol + 3 CO2 + 3 CoA (R12049, EC 2.3.1.-). Catalysed by acyl carrier protein: CP97_02945, CP97_08795.
* Indoleglycerol phosphate <=> Indole. Indoleglycerol phosphate <=> Indole + D-Glyceraldehyde 3-phosphate (R02340, EC 4.2.1.20). Catalysed by tryptophan synthase alpha chain: CP97_07695; tryptophan synthase beta chain: CP97_07700.

This pathway is Biosynthesis of secondary metabolites - Aurantiacibacter atlanticus.
KEGG pathway ery01110
Class: Pathway map
